reductive TCA cycle I in an organism or community that the file does not name
Subsystem of GCA_003269275.1 (dienerlab/2026_strain_course), a genome-scale metabolic model of an organism or community that the file does not name. It holds 3 reactions and 5 genes.

- H+ + CO2 + Acetyl-CoA + 2 Reducedferredoxin <=> Pyruvate + CoA + 2 Oxidizedferredoxin in the cytosol. pyruvate ferredoxin oxidoreductase (EC 1.2.7.1), no gene assigned.
- Pyruvate + ATP + H2CO3 => Phosphate + H+ + ADP + Oxaloacetate in the cytosol. Pyruvate:carbon-dioxide ligase (ADP-forming) (EC 6.4.1.1), encoded by QLTS01000008_1_95.
- H+ + CO2 + Succinyl-CoA + 2 Reducedferredoxin <=> 2-Oxoglutarate + CoA + 2 Oxidizedferredoxin in the cytosol. 2-oxoglutarate synthase (EC 1.2.7.3), encoded by (QLTS01000002_1_89 or QLTS01000019_1_2) and (QLTS01000002_1_90 or QLTS01000019_1_3).